Valine, leucine and isoleucine degradation in Alteromonas macleodii (strain Balearic Sea AD45)
Subsystem of Path2Models BMID000000142323, a genome-scale metabolic model of Alteromonas macleodii (strain Balearic Sea AD45). It holds 29 reactions and 25 genes.
The model assigns no subsystems; reactions are grouped by the KEGG pathway of their KEGG reaction, so a group may be only a fragment of its pathway. Arrows are two-way because the pipeline did not curate directions.

1. succinyl-CoA:acetoacetate CoA-transferase (MNXR3946_i), EC 2.8.3.5
   acetoacetate + succinyl-CoA(5-) <=> acetoacetyl-CoA(4-) + succinate(2-)  (intracellular)
   Genes: AMBAS45_09920 or AMBAS45_09925
   KEGG R00410

2. Acetyl-CoA:acetyl-CoA C-acetyltransferase (MNXR341_i), EC 2.3.1.16, 2.3.1.9
   CoA + acetoacetyl-CoA(4-) <=> 2 acetyl-CoA(4-)  (intracellular)
   Genes: AMBAS45_08230 or AMBAS45_08580
   KEGG R00238

3. (S)-3-hydroxy-3-methylglutaryl-CoA acetoacetate-lyase (acetyl-CoA-forming) (MNXR2984_i), EC 4.1.3.4
   acetoacetate + acetyl-CoA(4-) <=> (3S)-3-hydroxy-3-methylglutaryl-CoA(5-)  (intracellular)
   Genes: AMBAS45_08200
   KEGG R01360

4. (S)-3-Hydroxy-3-methylglutaryl-CoA hydro-lyase (trans-3-methylglutaconyl-CoA-forming) (MNXR31881_i), EC 4.2.1.18
   H2O + 3-methylglutaconyl-CoA <=> (3S)-3-hydroxy-3-methylglutaryl-CoA(5-)  (intracellular)
   Genes: AMBAS45_08210
   KEGG R02085

5. 3-Methylcrotonoyl-CoA:carbon-dioxide ligase (ADP-forming) (MNXR35990_i), EC 6.4.1.4
   H(+) + ADP + phosphate + 3-methylglutaconyl-CoA <=> ATP + 3-methylbut-2-enoyl-CoA + bicarbonate  (intracellular)
   Genes: AMBAS45_08205 or AMBAS45_08215
   KEGG R04138

6. 3-Hydroxyisopentyl-CoA hydro-lyase (MNXR5605_i), EC 4.2.1.17
   H2O + 3-methylbut-2-enoyl-CoA <=> 3-hydroxyisovaleryl-CoA  (intracellular)
   Genes: AMBAS45_02605 or AMBAS45_06015 or AMBAS45_12430 or AMBAS45_13925
   KEGG R04137

7. 3-methylbutanoyl-CoA:(acceptor) 2,3-oxidoreductase (MNXR54968_i), EC 1.3.8.4, 1.3.8.7, 1.3.99.10, 1.3.99.3
   H(+) + isovaleryl-CoA + FAD <=> H(+) + FADH2 + 3-methylbut-2-enoyl-CoA  (intracellular)
   Genes: AMBAS45_08220
   KEGG R04095

8. (2S,3S)-3-Hydroxy-2-methylbutanoyl-CoA hydro-liase (MNXR1873_i), EC 4.2.1.17
   H2O + 2-methylbut-2-enoyl-CoA <=> (2S,3S)-3-hydroxy-2-methylbutanoyl-CoA(4-)  (intracellular)
   Genes: AMBAS45_02605 or AMBAS45_06015 or AMBAS45_12430 or AMBAS45_13925
   KEGG R04204

9. (2S,3S)-3-hydroxy-2-methylbutanoyl-CoA:NAD+ oxidoreductase (MNXR2909_i), EC 1.1.1.178, 1.1.1.35
   H(+) + NADH(2-) + 2-methylacetoacetyl-CoA(4-) <=> (2S,3S)-3-hydroxy-2-methylbutanoyl-CoA(4-) + NAD(+)  (intracellular)
   Genes: AMBAS45_02605 or AMBAS45_06015
   KEGG R04203

10. enzyme N6-(dihydrolipoyl)lysine:NAD+ oxidoreductase (MNXR60456_i), EC 1.8.1.4
   H(+) + NADH(2-) + Enzyme N6-(lipoyl)lysine <=> dihydrolipoylprotein + NAD(+)  (intracellular)
   Genes: AMBAS45_14535 or AMBAS45_09660 or AMBAS45_09665 or AMBAS45_09980 or AMBAS45_09985 or AMBAS45_09990 or AMBAS45_14540 or AMBAS45_14545
   KEGG R07618

11. (S)-2-methylbutanoyl-CoA:enzyme N6-(dihydrolipoyl)lysine S-(2-methylbutanoyl)transferase (MNXR59455_i), EC 2.3.1.168
   dihydrolipoylprotein + 2-methylbutanoyl-CoA <=> CoA + [Dihydrolipoyllysine-residue (2-methylpropanoyl)transferase] S-(2-methylbutanoyl)dihydrolipoyllysine  (intracellular)
   Genes: AMBAS45_09990 or AMBAS45_09980 or AMBAS45_09985 or AMBAS45_14535
   KEGG R03174

12. R07604 (MNXR60448_i), EC 1.2.4.4
   H(+) + [Dihydrolipoyllysine-residue (2-methylpropanoyl)transferase] S-(2-methylbutanoyl)dihydrolipoyllysine + Thiamine diphosphate <=> 2-Methyl-1-hydroxybutyl-TPP + Enzyme N6-(lipoyl)lysine  (intracellular)
   Genes: AMBAS45_09980 or AMBAS45_09985 or AMBAS45_09990 or AMBAS45_14535
   KEGG R07604

13. R07603 (MNXR60447_i), EC 1.2.4.4
   2 H(+) + (S)-3-methyl-2-oxovalerate + Thiamine diphosphate <=> CO(2) + 2-Methyl-1-hydroxybutyl-TPP  (intracellular)
   Genes: AMBAS45_09980 or AMBAS45_09985 or AMBAS45_09990 or AMBAS45_14535
   KEGG R07603

14. R07599 (MNXR60443_i), EC 1.2.4.4
   2 H(+) + 3-methyl-2-oxobutanoate + Thiamine diphosphate <=> CO(2) + 2-Methyl-1-hydroxypropyl-TPP  (intracellular)
   Genes: AMBAS45_09980 or AMBAS45_09985
   KEGG R07599

15. R07600 (MNXR60444_i), EC 1.2.4.4
   H(+) + [Dihydrolipoyllysine-residue (2-methylpropanoyl)transferase] S-(2-methylpropanoyl)dihydrolipoyllysine + Thiamine diphosphate <=> 2-Methyl-1-hydroxypropyl-TPP + Enzyme N6-(lipoyl)lysine  (intracellular)
   Genes: AMBAS45_09980 or AMBAS45_09985
   KEGG R07600

16. R07602 (MNXR60446_i), EC 1.2.4.4
   H(+) + [Dihydrolipoyllysine-residue (2-methylpropanoyl)transferase] S-(3-methylbutanoyl)dihydrolipoyllysine + Thiamine diphosphate <=> 3-Methyl-1-hydroxybutyl-TPP + Enzyme N6-(lipoyl)lysine  (intracellular)
   Genes: AMBAS45_09980 or AMBAS45_09985
   KEGG R07602

17. R07601 (MNXR60445_i), EC 1.2.4.4
   2 H(+) + 4-methyl-2-oxopentanoate + Thiamine diphosphate <=> CO(2) + 3-Methyl-1-hydroxybutyl-TPP  (intracellular)
   Genes: AMBAS45_09980 or AMBAS45_09985
   KEGG R07601

18. (S)-Methylmalonate semialdehyde:NAD+ oxidoreductase (CoA-propanoylating) (MNXR3609_i), EC 1.2.1.27
   CoA + NAD(+) + (S)-methylmalonate semialdehyde <=> NADH(2-) + CO(2) + propionyl-CoA(4-)  (intracellular)
   Genes: AMBAS45_16025
   KEGG R00935

19. (3R)-beta-leucine:NAD+ oxidoreductase(deaminating) (MNXR15507_i), EC 1.4.1.9
   H2O + (3R)-beta-leucine zwitterion + NAD(+) <=> H(+) + NADH(2-) + NH4(+) + 3-oxo-4-methylpentanoate  (intracellular)
   Genes: AMBAS45_05390
   KEGG R03960

20. L-leucine:NAD+ oxidoreductase (deaminating) (MNXR5732_i), EC 1.4.1.9
   H(+) + NADH(2-) + NH4(+) + 4-methyl-2-oxopentanoate <=> L-leucine zwitterion + H2O + NAD(+)  (intracellular)
   Genes: AMBAS45_05390 or AMBAS45_01615
   KEGG R01088

21. L-Leucine:2-oxoglutarate aminotransferase (MNXR31792_i), EC 2.6.1.42, 2.6.1.6, 2.6.1.67
   4-methyl-2-oxopentanoate + L-glutamate <=> L-leucine zwitterion + 2-oxoglutarate  (intracellular)
   Genes: AMBAS45_01615 or AMBAS45_05390
   KEGG R01090

22. L-Valine:2-oxoglutarate aminotransferase (MNXR32586_i), EC 2.6.1.42, 2.6.1.6
   3-methyl-2-oxobutanoate + L-glutamate <=> L-valine zwitterion + 2-oxoglutarate  (intracellular)
   Genes: AMBAS45_01615 or AMBAS45_05390 or AMBAS45_11225
   KEGG R01214

23. L-Isoleucine:2-oxoglutarate aminotransferase (MNXR31743_i), EC 2.6.1.42, 2.6.1.67
   2-oxoglutarate + L-isoleucine zwitterion <=> (S)-3-methyl-2-oxovalerate + L-glutamate  (intracellular)
   Genes: AMBAS45_01615 or AMBAS45_05390
   KEGG R02199

24. L-Isoleucine:oxygen oxidoreductase (deaminating) (MNXR5949_i), EC 1.4.3.2
   H2O + L-isoleucine zwitterion + dioxygen <=> NH4(+) + hydrogen peroxide + (S)-3-methyl-2-oxovalerate  (intracellular)
   Genes: AMBAS45_01615
   KEGG R02197

25. L-Valine:NAD+ oxidoreductase(deaminating) (MNXR14818_i), EC 1.4.1.23, 1.4.1.9
   H(+) + NADH(2-) + NH4(+) + 3-methyl-2-oxobutanoate <=> L-valine zwitterion + H2O + NAD(+)  (intracellular)
   Genes: AMBAS45_05390 or AMBAS45_01615 or AMBAS45_11225
   KEGG R01434

26. 3-Hydroxy-2-methylpropanoate:NAD+ oxidoreductase (MNXR2960_i), EC 1.1.1.31, 1.1.1.35
   3-hydroxy-2-isobutyrate + NAD(+) <=> H(+) + NADH(2-) + (S)-methylmalonate semialdehyde  (intracellular)
   Genes: AMBAS45_02605 or AMBAS45_06015
   KEGG R05066

27. 2-methylpropanoyl-CoA:enzyme N6-(dihydrolipoyl)lysine S-(2-methylpropanoyl)transferase (MNXR15106_i), EC 2.3.1.168
   dihydrolipoylprotein + isobutyryl-CoA <=> CoA + [Dihydrolipoyllysine-residue (2-methylpropanoyl)transferase] S-(2-methylpropanoyl)dihydrolipoyllysine  (intracellular)
   Genes: AMBAS45_09990
   KEGG R02662

28. 3-methylbutanoyl-CoA:enzyme N6-(dihydrolipoyl)lysine S-(3-methylbutanoyl)transferase (MNXR15557_i), EC 2.3.1.168
   dihydrolipoylprotein + isovaleryl-CoA <=> CoA + [Dihydrolipoyllysine-residue (2-methylpropanoyl)transferase] S-(3-methylbutanoyl)dihydrolipoyllysine  (intracellular)
   Genes: AMBAS45_09990
   KEGG R04097

29. (S)-3-Hydroxyisobutyryl-CoA hydro-lyase (MNXR32870_i), EC 4.2.1.17
   H2O + methacrylyl-CoA <=> (S)-3-hydroxyisobutyryl-CoA  (intracellular)
   Genes: AMBAS45_02605 or AMBAS45_06015 or AMBAS45_12430 or AMBAS45_13925
   KEGG R04224